One subsystem of Model exported by TranSyT software (ecunha1996/transyt_paper), a genome-scale metabolic model of an organism or community that the file does not name: 3319 reactions and 151 genes (part 5 of 20).
The model file names no subsystems; reactions are grouped by the subsystem or pathway that their identifiers have in BiGG, VMH, KEGG or MetaCyc, so a group may be only a fragment of its pathway.

777. TZ3100113
   H2O [internal] + Adenosine 5'-triphosphate [internal] + Diphosphatidylglycerol [external] + 3-sn-Phosphatidate [internal] => Diphosphatidylglycerol [internal] + adenosine 5'-diphosphate [internal] + Phosphoric acid [internal] + 3-sn-Phosphatidate [external]
   Genes: OSTLU_49740

778. TZ3100080
   H2O [internal] + 1-(1-alkenyl)-sn-glycero-3-phosphoethanolamine [internal] + Adenosine 5'-triphosphate [internal] + Diphosphatidylglycerol [external] => Diphosphatidylglycerol [internal] + 1-(1-alkenyl)-sn-glycero-3-phosphoethanolamine [external] + adenosine 5'-diphosphate [internal] + Phosphoric acid [internal]
   Genes: OSTLU_49740

779. TZ3100033
   H2O [internal] + Adenosine 5'-triphosphate [internal] + 1-(1-alkenyl)-sn-glycero-3-phosphoethanolamine [external] + H+ [internal] => 1-(1-alkenyl)-sn-glycero-3-phosphoethanolamine [internal] + adenosine 5'-diphosphate [internal] + Phosphoric acid [internal] + H+ [external]
   Genes: OSTLU_49740

780. TZ3101345
   H2O [internal] + 1-(1-alkenyl)-sn-glycero-3-phosphoethanolamine [internal] + Adenosine 5'-triphosphate [internal] + H+ [external] => 1-(1-alkenyl)-sn-glycero-3-phosphoethanolamine [external] + H+ [internal] + adenosine 5'-diphosphate [internal] + Phosphoric acid [internal]
   Genes: OSTLU_49740

781. TO3001119
   H2O [internal] + Adenosine 5'-triphosphate [internal] + 1-(1-alkenyl)-sn-glycero-3-phosphoethanolamine [external] => 1-(1-alkenyl)-sn-glycero-3-phosphoethanolamine [internal] + adenosine 5'-diphosphate [internal] + Phosphoric acid [internal]
   Genes: OSTLU_48483 or OSTLU_49993 or OSTLU_49740

782. TI3000270
   H2O [internal] + Adenosine 5'-triphosphate [internal] + 1-(1-alkenyl)-sn-glycero-3-phosphoethanolamine [internal] => 1-(1-alkenyl)-sn-glycero-3-phosphoethanolamine [external] + adenosine 5'-diphosphate [internal] + Phosphoric acid [internal]
   Genes: OSTLU_48483 or OSTLU_35308 or OSTLU_49993 or OSTLU_49740 or OSTLU_28662

783. TZ3100081
   H2O [internal] + Adenosine 5'-triphosphate [internal] + 1-(1-alkenyl)-sn-glycero-3-phosphoethanolamine [internal] + Diphosphatidylglycerol [external] => Diphosphatidylglycerol [internal] + 1-(1-alkenyl)-sn-glycero-3-phosphoethanolamine [external] + adenosine 5'-diphosphate [internal] + Phosphoric acid [internal]
   Genes: OSTLU_49740

784. TZ3100078
   H2O [internal] + Adenosine 5'-triphosphate [internal] + 1-(1-alkenyl)-sn-glycero-3-phosphoethanolamine [internal] + Diphosphatidylglycerol [external] => Diphosphatidylglycerol [internal] + 1-(1-alkenyl)-sn-glycero-3-phosphoethanolamine [external] + adenosine 5'-diphosphate [internal] + Phosphoric acid [internal]
   Genes: OSTLU_49740

785. TZ3100079
   H2O [internal] + Adenosine 5'-triphosphate [internal] + 1-(1-alkenyl)-sn-glycero-3-phosphoethanolamine [internal] + Diphosphatidylglycerol [external] => Diphosphatidylglycerol [internal] + 1-(1-alkenyl)-sn-glycero-3-phosphoethanolamine [external] + adenosine 5'-diphosphate [internal] + Phosphoric acid [internal]
   Genes: OSTLU_49740

786. TZ3100088
   H2O [internal] + alkyl-glycerone 3-phosphate [internal] + Adenosine 5'-triphosphate [internal] + Diphosphatidylglycerol [external] => alkyl-glycerone 3-phosphate [external] + Diphosphatidylglycerol [internal] + adenosine 5'-diphosphate [internal] + Phosphoric acid [internal]
   Genes: OSTLU_49740

787. TZ3100035
   H2O [internal] + alkyl-glycerone 3-phosphate [external] + Adenosine 5'-triphosphate [internal] + H+ [internal] => alkyl-glycerone 3-phosphate [internal] + adenosine 5'-diphosphate [internal] + Phosphoric acid [internal] + H+ [external]
   Genes: OSTLU_49740

788. TZ3101347
   H2O [internal] + alkyl-glycerone 3-phosphate [internal] + Adenosine 5'-triphosphate [internal] + H+ [external] => alkyl-glycerone 3-phosphate [external] + H+ [internal] + adenosine 5'-diphosphate [internal] + Phosphoric acid [internal]
   Genes: OSTLU_49740

789. TO3001121
   H2O [internal] + alkyl-glycerone 3-phosphate [external] + Adenosine 5'-triphosphate [internal] => alkyl-glycerone 3-phosphate [internal] + adenosine 5'-diphosphate [internal] + Phosphoric acid [internal]
   Genes: OSTLU_48483 or OSTLU_49993 or OSTLU_49740

790. TI3000272
   H2O [internal] + alkyl-glycerone 3-phosphate [internal] + Adenosine 5'-triphosphate [internal] => alkyl-glycerone 3-phosphate [external] + adenosine 5'-diphosphate [internal] + Phosphoric acid [internal]
   Genes: OSTLU_48483 or OSTLU_35308 or OSTLU_49993 or OSTLU_49740 or OSTLU_28662

791. TZ3100089
   H2O [internal] + alkyl-glycerone 3-phosphate [internal] + Adenosine 5'-triphosphate [internal] + Diphosphatidylglycerol [external] => alkyl-glycerone 3-phosphate [external] + Diphosphatidylglycerol [internal] + adenosine 5'-diphosphate [internal] + Phosphoric acid [internal]
   Genes: OSTLU_49740

792. TZ3100091
   H2O [internal] + alkyl-glycerone 3-phosphate [internal] + Adenosine 5'-triphosphate [internal] + Diphosphatidylglycerol [external] => alkyl-glycerone 3-phosphate [external] + Diphosphatidylglycerol [internal] + adenosine 5'-diphosphate [internal] + Phosphoric acid [internal]
   Genes: OSTLU_49740

793. TZ3100090
   H2O [internal] + alkyl-glycerone 3-phosphate [internal] + Adenosine 5'-triphosphate [internal] + Diphosphatidylglycerol [external] => alkyl-glycerone 3-phosphate [external] + Diphosphatidylglycerol [internal] + adenosine 5'-diphosphate [internal] + Phosphoric acid [internal]
   Genes: OSTLU_49740

794. TZ3100203
   H2O [internal] + o3-phosphatidyl-l-serine [internal] + Adenosine 5'-triphosphate [internal] + Diphosphatidylglycerol [external] => o3-phosphatidyl-l-serine [external] + Diphosphatidylglycerol [internal] + adenosine 5'-diphosphate [internal] + Phosphoric acid [internal]
   Genes: OSTLU_49740

795. TZ3100204
   H2O [internal] + o3-phosphatidyl-l-serine [internal] + Adenosine 5'-triphosphate [internal] + Diphosphatidylglycerol [external] => o3-phosphatidyl-l-serine [external] + Diphosphatidylglycerol [internal] + adenosine 5'-diphosphate [internal] + Phosphoric acid [internal]
   Genes: OSTLU_49740

796. TZ3100205
   H2O [internal] + o3-phosphatidyl-l-serine [internal] + Adenosine 5'-triphosphate [internal] + Diphosphatidylglycerol [external] => o3-phosphatidyl-l-serine [external] + Diphosphatidylglycerol [internal] + adenosine 5'-diphosphate [internal] + Phosphoric acid [internal]
   Genes: OSTLU_49740

797. TZ3101371
   H2O [internal] + 1-alkyl-2-acylglycerophosphoethanolamine [internal] + Adenosine 5'-triphosphate [internal] + H+ [external] => 1-alkyl-2-acylglycerophosphoethanolamine [external] + H+ [internal] + adenosine 5'-diphosphate [internal] + Phosphoric acid [internal]
   Genes: OSTLU_49740

798. TZ3100059
   H2O [internal] + 1-alkyl-2-acylglycerophosphoethanolamine [external] + Adenosine 5'-triphosphate [internal] + H+ [internal] => 1-alkyl-2-acylglycerophosphoethanolamine [internal] + adenosine 5'-diphosphate [internal] + Phosphoric acid [internal] + H+ [external]
   Genes: OSTLU_49740

799. TI3000294
   H2O [internal] + 1-alkyl-2-acylglycerophosphoethanolamine [internal] + Adenosine 5'-triphosphate [internal] => 1-alkyl-2-acylglycerophosphoethanolamine [external] + adenosine 5'-diphosphate [internal] + Phosphoric acid [internal]
   Genes: OSTLU_48483 or OSTLU_35308 or OSTLU_49993 or OSTLU_49740 or OSTLU_28662

800. TO3001143
   H2O [internal] + 1-alkyl-2-acylglycerophosphoethanolamine [external] + Adenosine 5'-triphosphate [internal] => 1-alkyl-2-acylglycerophosphoethanolamine [internal] + adenosine 5'-diphosphate [internal] + Phosphoric acid [internal]
   Genes: OSTLU_48483 or OSTLU_49993 or OSTLU_49740

801. TZ3100208
   H2O [internal] + 1-alkyl-2-acylglycerophosphoethanolamine [internal] + Adenosine 5'-triphosphate [internal] + Diphosphatidylglycerol [external] => 1-alkyl-2-acylglycerophosphoethanolamine [external] + Diphosphatidylglycerol [internal] + adenosine 5'-diphosphate [internal] + Phosphoric acid [internal]
   Genes: OSTLU_49740

802. TZ3100209
   H2O [internal] + 1-alkyl-2-acylglycerophosphoethanolamine [internal] + Adenosine 5'-triphosphate [internal] + Diphosphatidylglycerol [external] => 1-alkyl-2-acylglycerophosphoethanolamine [external] + Diphosphatidylglycerol [internal] + adenosine 5'-diphosphate [internal] + Phosphoric acid [internal]
   Genes: OSTLU_49740

803. TZ3100210
   H2O [internal] + 1-alkyl-2-acylglycerophosphoethanolamine [internal] + Adenosine 5'-triphosphate [internal] + Diphosphatidylglycerol [external] => 1-alkyl-2-acylglycerophosphoethanolamine [external] + Diphosphatidylglycerol [internal] + adenosine 5'-diphosphate [internal] + Phosphoric acid [internal]
   Genes: OSTLU_49740

804. TZ3100211
   H2O [internal] + 1-alkyl-2-acylglycerophosphoethanolamine [internal] + Adenosine 5'-triphosphate [internal] + Diphosphatidylglycerol [external] => 1-alkyl-2-acylglycerophosphoethanolamine [external] + Diphosphatidylglycerol [internal] + adenosine 5'-diphosphate [internal] + Phosphoric acid [internal]
   Genes: OSTLU_49740

805. TZ3100057
   H2O [internal] + Adenosine 5'-triphosphate [internal] + H+ [internal] + Phospholipid [external] => adenosine 5'-diphosphate [internal] + Phosphoric acid [internal] + Phospholipid [internal] + H+ [external]
   Genes: OSTLU_49740

806. TZ3101369
   H2O [internal] + Adenosine 5'-triphosphate [internal] + H+ [external] + Phospholipid [internal] => H+ [internal] + adenosine 5'-diphosphate [internal] + Phosphoric acid [internal] + Phospholipid [external]
   Genes: OSTLU_49740

807. TO3000375
   H2O [internal] + Adenosine 5'-triphosphate [internal] + Phospholipid [external] => adenosine 5'-diphosphate [internal] + Phosphoric acid [internal] + Phospholipid [internal]
   Genes: OSTLU_48483 or OSTLU_49993 or OSTLU_49740

808. TZ3100200
   H2O [internal] + Adenosine 5'-triphosphate [internal] + Diphosphatidylglycerol [external] + Phospholipid [internal] => Diphosphatidylglycerol [internal] + adenosine 5'-diphosphate [internal] + Phosphoric acid [internal] + Phospholipid [external]
   Genes: OSTLU_49740

809. TZ3100201
   H2O [internal] + Adenosine 5'-triphosphate [internal] + Diphosphatidylglycerol [external] + Phospholipid [internal] => Diphosphatidylglycerol [internal] + adenosine 5'-diphosphate [internal] + Phosphoric acid [internal] + Phospholipid [external]
   Genes: OSTLU_49740

810. TZ3100198
   H2O [internal] + Adenosine 5'-triphosphate [internal] + Diphosphatidylglycerol [external] + Phospholipid [internal] => Diphosphatidylglycerol [internal] + adenosine 5'-diphosphate [internal] + Phosphoric acid [internal] + Phospholipid [external]
   Genes: OSTLU_49740

811. TZ3100199
   H2O [internal] + Adenosine 5'-triphosphate [internal] + Diphosphatidylglycerol [external] + Phospholipid [internal] => Diphosphatidylglycerol [internal] + adenosine 5'-diphosphate [internal] + Phosphoric acid [internal] + Phospholipid [external]
   Genes: OSTLU_49740

812. TI3000071
   H2O [internal] + Adenosine 5'-triphosphate [internal] + Phospholipid [internal] => adenosine 5'-diphosphate [internal] + Phosphoric acid [internal] + Phospholipid [external]
   Genes: OSTLU_48483 or OSTLU_35308 or OSTLU_49993 or OSTLU_49740 or OSTLU_28662

813. TZ3100030
   H2O [internal] + ammonium(1+) [external] + Adenosine 5'-triphosphate [internal] + H+ [internal] => ammonium(1+) [internal] + adenosine 5'-diphosphate [internal] + Phosphoric acid [internal] + H+ [external]
   Genes: OSTLU_48492 or OSTLU_14777

814. TI0000013
   ammonium(1+) [internal] => ammonium(1+) [external]
   Genes: OSTLU_31514 or OSTLU_28535

815. TZ3100031
   H2O [internal] + ammonium(1+) [external] + K+ [internal] + Adenosine 5'-triphosphate [internal] => ammonium(1+) [internal] + K+ [external] + adenosine 5'-diphosphate [internal] + Phosphoric acid [internal]
   Genes: OSTLU_48492 or OSTLU_14777

816. TR0000013
   ammonium(1+) [internal] <=> ammonium(1+) [external]
   Genes: OSTLU_31514 or OSTLU_28169 or OSTLU_48839 or OSTLU_119566 or OSTLU_7001 or OSTLU_31330

817. TO0000013
   ammonium(1+) [external] => ammonium(1+) [internal]
   Genes: OSTLU_31514 or OSTLU_28535 or OSTLU_26149 or OSTLU_45928

818. TZ5900023
   Adenosine 5'-triphosphate [internal] + CoA-SH [internal] + 10-Hydroxydecanoate [external] => diphosphate [internal] + 5'-AMP [internal] + (S)-Hydroxydecanoyl-CoA [internal]
   Genes: OSTLU_26758 or OSTLU_24496

819. TZ5900021
   palmitate [external] + Adenosine 5'-triphosphate [internal] + CoA-SH [internal] => diphosphate [internal] + hexadecanoyl-coa [internal] + 5'-AMP [internal]
   Genes: OSTLU_26758 or OSTLU_24496

820. TZ5900029
   Docosanoic acid [external] + Adenosine 5'-triphosphate [internal] + CoA-SH [internal] => diphosphate [internal] + 5'-AMP [internal] + docosanoyl-coa [internal]
   Genes: OSTLU_26758 or OSTLU_24496

821. TZ5900026
   CoA-SH [internal] + Adenosine 5'-triphosphate [internal] + valproic acid [external] => diphosphate [internal] + Octanoyl-CoA [internal] + 5'-AMP [internal]
   Genes: OSTLU_26758 or OSTLU_24496

822. TZ5900032
   CoA-SH [internal] + Adenosine 5'-triphosphate [internal] + (s)-3-hydroxybutanoate [external] => diphosphate [internal] + 5'-AMP [internal] + (R)-3-Hydroxybutanoyl-CoA [internal]
   Genes: OSTLU_26758 or OSTLU_24496

823. TZ5900030
   butyric acid [external] + CoA-SH [internal] + Adenosine 5'-triphosphate [internal] => diphosphate [internal] + Butanoyl-CoA [internal] + 5'-AMP [internal]
   Genes: OSTLU_26758 or OSTLU_24496

824. TZ5900036
   CoA-SH [internal] + Adenosine 5'-triphosphate [internal] + 6-Hydroxyhexanoate [external] => diphosphate [internal] + (S)-3-Hydroxyhexanoyl-CoA [internal] + 5'-AMP [internal]
   Genes: OSTLU_26758 or OSTLU_24496

825. TZ5900001
   16-Hydroxypalmitic acid [external] + Adenosine 5'-triphosphate [internal] + CoA-SH [internal] => diphosphate [internal] + (s)-3-hydroxyhexadecanoyl-coa [internal] + 5'-AMP [internal]
   Genes: OSTLU_26758 or OSTLU_24496

826. TZ5900009
   CoA-SH [internal] + Adenosine 5'-triphosphate [internal] + (r)-3-hydroxybutanoate [external] => diphosphate [internal] + 5'-AMP [internal] + (s)-3-hydroxybutanoyl-coa [internal]
   Genes: OSTLU_26758 or OSTLU_24496

827. TZ5900008
   CoA-SH [internal] + Adenosine 5'-triphosphate [internal] + 12-hydroxydodecanoic acid [external] => diphosphate [internal] + 5'-AMP [internal] + (S)-3-Hydroxydodecanoyl-CoA [internal]
   Genes: OSTLU_26758 or OSTLU_24496

828. TZ5900007
   CoA-SH [internal] + Adenosine 5'-triphosphate [internal] + 2S-Hydroxytetradecanoate [external] => diphosphate [internal] + 5'-AMP [internal] + (S)-3-Hydroxytetradecanoyl-CoA [internal]
   Genes: OSTLU_26758 or OSTLU_24496

829. TZ5900005
   Adenosine 5'-triphosphate [internal] + CoA-SH [internal] + Hexylic acid [external] => Hexanoyl-CoA [internal] + diphosphate [internal] + 5'-AMP [internal]
   Genes: OSTLU_26758 or OSTLU_24496

830. TZ5900004
   Adenosine 5'-triphosphate [internal] + CoA-SH [internal] + Octylic acid [external] => diphosphate [internal] + Octanoyl-CoA [internal] + 5'-AMP [internal]
   Genes: OSTLU_26758 or OSTLU_24496

831. TZ5900003
   Adenosine 5'-triphosphate [internal] + CoA-SH [internal] + Dodecylcarboxylate [external] => diphosphate [internal] + Lauroyl coenzyme A [internal] + 5'-AMP [internal]
   Genes: OSTLU_26758 or OSTLU_24496

832. TZ5900002
   Adenosine 5'-triphosphate [internal] + CoA-SH [internal] + 16-oxopalmitate [external] => diphosphate [internal] + 3-Ketopalmitoyl-CoA [internal] + 5'-AMP [internal]
   Genes: OSTLU_26758 or OSTLU_24496

833. TZ5900012
   Adenosine 5'-triphosphate [internal] + CoA-SH [internal] + myristic acid [external] => myristoyl-coa [internal] + diphosphate [internal] + 5'-AMP [internal]
   Genes: OSTLU_26758 or OSTLU_24496

834. TZ5900018
   Adenosine 5'-triphosphate [internal] + CoA-SH [internal] + stearate [external] => diphosphate [internal] + Stearyl coenzyme A [internal] + 5'-AMP [internal]
   Genes: OSTLU_26758 or OSTLU_24496

835. TZ5900017
   CoA-SH [internal] + Adenosine 5'-triphosphate [internal] + 4-hydroxybutanoate [external] => diphosphate [internal] + 5'-AMP [internal] + (s)-3-hydroxybutanoyl-coa [internal]
   Genes: OSTLU_26758 or OSTLU_24496

836. TZ5900016
   decanoate [external] + CoA-SH [internal] + Adenosine 5'-triphosphate [internal] => diphosphate [internal] + 5'-AMP [internal] + decanoyl-coa [internal]
   Genes: OSTLU_26758 or OSTLU_24496

837. TR2000010
   CoA-SH [internal] + H+ [external] <=> CoA-SH [external] + H+ [internal]
   Genes: OSTLU_38298 or OSTLU_34060

838. TR2918328
   acetyl coenzyme a [internal] + CoA-SH [external] <=> acetyl coenzyme a [external] + CoA-SH [internal]
   Genes: OSTLU_13668

839. TR2918321
   nadide [external] + NADP+ [internal] <=> nadide [internal] + NADP+ [external]
   Genes: OSTLU_44261

840. TO1002063
   3,5-Dinitro-L-tyrosine [external] + H+ [external] => H+ [internal] + 3,5-Dinitro-L-tyrosine [internal]
   Genes: OSTLU_43398

841. TR0001431
   2-Glyceride [external] <=> 2-Glyceride [internal]
   Genes: OSTLU_24859

842. TO1002099
   L-threo-3-Phenylserine [external] + H+ [external] => L-threo-3-Phenylserine [internal] + H+ [internal]
   Genes: OSTLU_43398

843. TO1002096
   (S)-3-Aminoisobutanoate [external] + H+ [external] => (S)-3-Aminoisobutanoate [internal] + H+ [internal]
   Genes: OSTLU_43398

844. TO1002095
   l-2,4-diaminobutanoate [external] + H+ [external] => l-2,4-diaminobutanoate [internal] + H+ [internal]
   Genes: OSTLU_43398

845. TO1015466
   fructoselysine [external] + H+ [external] => fructoselysine [internal] + H+ [internal]
   Genes: OSTLU_43398

846. TO1002150
   L-2,3-Diaminopropanoic acid [external] + H+ [external] => L-2,3-Diaminopropanoic acid [internal] + H+ [internal]
   Genes: OSTLU_43398

847. TO1002159
   n2-malonyl-d-tryptophan [external] + H+ [external] => n2-malonyl-d-tryptophan [internal] + H+ [internal]
   Genes: OSTLU_43398

848. TO1002146
   dimethylsulfonioacetate [external] + H+ [external] => dimethylsulfonioacetate [internal] + H+ [internal]
   Genes: OSTLU_33799 or OSTLU_1494

849. TO1002175
   cis-4-hydroxy-d-proline [external] + H+ [external] => H+ [internal] + cis-4-hydroxy-d-proline [internal]
   Genes: OSTLU_43398

850. TO1005202
   Hypoglycin A [external] + H+ [external] => H+ [internal] + Hypoglycin A [internal]
   Genes: OSTLU_43398

851. TR0000139
   Hydroxyacetic acid [external] <=> Hydroxyacetic acid [internal]
   Genes: OSTLU_2540

852. TR0012184
   1-Alkyl-sn-glycerol [external] <=> 1-Alkyl-sn-glycerol [internal]
   Genes: OSTLU_24859

853. TO1002104
   n-methyl-l-histidine [external] + H+ [external] => n-methyl-l-histidine [internal] + H+ [internal]
   Genes: OSTLU_43398

854. TO1003460
   Carglumic acid [external] + H+ [external] => Carglumic acid [internal] + H+ [internal]
   Genes: OSTLU_43398

855. TO1002121
   2-amino-4-oxopentanoic acid [external] + H+ [external] => 2-amino-4-oxopentanoic acid [internal] + H+ [internal]
   Genes: OSTLU_43398

856. TO1003457
   2-Amino-5-oxohexanoate [external] + H+ [external] => 2-Amino-5-oxohexanoate [internal] + H+ [internal]
   Genes: OSTLU_43398

857. TO1003402
   selenocystine [external] + H+ [external] => selenocystine [internal] + H+ [internal]
   Genes: OSTLU_43398

858. TO1012344
   L-Cysteine S-conjugate [external] + H+ [external] => H+ [internal] + L-Cysteine S-conjugate [internal]
   Genes: OSTLU_43398

859. TO1000360
   purine base [external] + H+ [external] => purine base [internal] + H+ [internal]
   Genes: OSTLU_49824

860. TO1000381
   L-Dicysteine [external] + H+ [external] => H+ [internal] + L-Dicysteine [internal]
   Genes: OSTLU_43398

861. TO1000330
   Dihydrofolate [external] + H+ [external] => H+ [internal] + Dihydrofolate [internal]
   Genes: OSTLU_49824

862. TI2014655
   L-Galactose 1-phosphate [internal] + H+ [external] => L-Galactose 1-phosphate [external] + H+ [internal]
   Genes: OSTLU_30179

863. TO1000320
   d-aspartic acid [external] + H+ [external] => d-aspartic acid [internal] + H+ [internal]
   Genes: OSTLU_43398

864. TO1001654
   3-iodo-l-tyrosine [external] + H+ [external] => 3-iodo-l-tyrosine [internal] + H+ [internal]
   Genes: OSTLU_43398

865. TO1000322
   2-Amino-3-methylvaleric acid [external] + H+ [external] => 2-Amino-3-methylvaleric acid [internal] + H+ [internal]
   Genes: OSTLU_43398

866. TI2014653
   L-Gulose 1-phosphate [internal] + H+ [external] => L-Gulose 1-phosphate [external] + H+ [internal]
   Genes: OSTLU_30179

867. TO1000342
   n-acetylornithine [external] + H+ [external] => H+ [internal] + n-acetylornithine [internal]
   Genes: OSTLU_43398

868. TO1000345
   5-methyltetrahydrofolate [external] + H+ [external] => H+ [internal] + 5-methyltetrahydrofolate [internal]
   Genes: OSTLU_49824

869. TO1000346
   aspartate beta-semialdehyde [external] + H+ [external] => H+ [internal] + aspartate beta-semialdehyde [internal]
   Genes: OSTLU_43398

870. TO1000343
   n-carbamoyl-l-aspartate [external] + H+ [external] => n-carbamoyl-l-aspartate [internal] + H+ [internal]
   Genes: OSTLU_43398

871. TO1000344
   N-Formimidoyl-L-glutamate [external] + H+ [external] => H+ [internal] + N-Formimidoyl-L-glutamate [internal]
   Genes: OSTLU_43398

872. TO1000411
   d-tryptophan [external] + H+ [external] => d-tryptophan [internal] + H+ [internal]
   Genes: OSTLU_43398

873. TI2000862
   alpha-d-hexose 1-phosphate [internal] + H+ [external] => alpha-d-hexose 1-phosphate [external] + H+ [internal]
   Genes: OSTLU_30179

874. TO1008363
   N-Carbamoyl-L-amino acid [external] + H+ [external] => H+ [internal] + N-Carbamoyl-L-amino acid [internal]
   Genes: OSTLU_43398

875. TR0012812
   Gal-alpha1->6Gal-alpha1->6Galii-beta1->3acyl2Gro [external] <=> Gal-alpha1->6Gal-alpha1->6Galii-beta1->3acyl2Gro [internal]
   Genes: OSTLU_24859

876. TO1000404
   d-ornithine [external] + H+ [external] => d-ornithine [internal] + H+ [internal]
   Genes: OSTLU_43398

877. TR0019439
   Diacylglyceryl-N,N,N-trimethylhomoserine [external] <=> Diacylglyceryl-N,N,N-trimethylhomoserine [internal]
   Genes: OSTLU_24859

878. TO1007061
   proline betaine [external] + H+ [external] => proline betaine [internal] + H+ [internal]
   Genes: OSTLU_33799 or OSTLU_1494

879. TR0019438
   DGHS [external] <=> DGHS [internal]
   Genes: OSTLU_24859

880. TI2000831
   L-Rhamnulose 1-phosphate [internal] + H+ [external] => H+ [internal] + L-Rhamnulose 1-phosphate [external]
   Genes: OSTLU_30179

881. TO1001759
   N-Acyl-L-aspartate [external] + H+ [external] => H+ [internal] + N-Acyl-L-aspartate [internal]
   Genes: OSTLU_43398

882. TO1001764
   N-Methyl-L-alanine [external] + H+ [external] => H+ [internal] + N-Methyl-L-alanine [internal]
   Genes: OSTLU_43398

883. TO1000419
   pyridoxamine [external] + H+ [external] => pyridoxamine [internal] + H+ [internal]
   Genes: OSTLU_49824

884. TO1000424
   Cystathionine [external] + H+ [external] => Cystathionine [internal] + H+ [internal]
   Genes: OSTLU_43398

885. TO1001756
   N-Acetylmethionine [external] + H+ [external] => H+ [internal] + N-Acetylmethionine [internal]
   Genes: OSTLU_43398

886. TO1001754
   H+ [external] + N-Acetyl-L-leucine [external] => N-Acetyl-L-leucine [internal] + H+ [internal]
   Genes: OSTLU_43398

887. TO1011985
   trna guanine [external] + H+ [external] => trna guanine [internal] + H+ [internal]
   Genes: OSTLU_49824

888. TO1008350
   H+ [external] + l-threo-3-hydroxyaspartate [external] => l-threo-3-hydroxyaspartate [internal] + H+ [internal]
   Genes: OSTLU_43398

889. TO1011953
   Elongation factor 2 diphthamide [external] + H+ [external] => H+ [internal] + Elongation factor 2 diphthamide [internal]
   Genes: OSTLU_43398

890. TO1002197
   Folinic acid [external] + H+ [external] => Folinic acid [internal] + H+ [internal]
   Genes: OSTLU_49824

891. TO1019887
   l-phenylglycine [external] + H+ [external] => l-phenylglycine [internal] + H+ [internal]
   Genes: OSTLU_43398

892. TI2000802
   d-fructose 1-phosphate [internal] + H+ [external] => d-fructose 1-phosphate [external] + H+ [internal]
   Genes: OSTLU_30179

893. TI2000806
   L-Fuculose 1-phosphate [internal] + H+ [external] => L-Fuculose 1-phosphate [external] + H+ [internal]
   Genes: OSTLU_30179

894. TI2000805
   d-tagatose 6-phosphate [internal] + H+ [external] => H+ [internal] + d-tagatose 6-phosphate [external]
   Genes: OSTLU_30179

895. TO1002279
   nomega,nomega-dimethyl-l-arginine [external] + H+ [external] => H+ [internal] + nomega,nomega-dimethyl-l-arginine [internal]
   Genes: OSTLU_43398

896. TR2000482
   D-Glycerate 2-phosphate [internal] + H+ [external] <=> D-Glycerate 2-phosphate [external] + H+ [internal]
   Genes: OSTLU_4751 or OSTLU_18149 or OSTLU_49715 or OSTLU_14537

897. TR0000012
   diphosphate [internal] <=> diphosphate [external]
   Genes: OSTLU_28169 or OSTLU_48839 or OSTLU_119566 or OSTLU_33009 or OSTLU_7001 or OSTLU_31330

898. TO0009695
   Sr2 [external] => Sr2 [internal]
   Genes: OSTLU_26149

899. TO1000493
   pyridoxamine 5'-phosphate [external] + H+ [external] => pyridoxamine 5'-phosphate [internal] + H+ [internal]
   Genes: OSTLU_49824

900. TO1003523
   7,8-dihydromethanopterin [external] + H+ [external] => 7,8-dihydromethanopterin [internal] + H+ [internal]
   Genes: OSTLU_49824

901. TO1002218
   N-Acetyl-L-phenylalanine [external] + H+ [external] => H+ [internal] + N-Acetyl-L-phenylalanine [internal]
   Genes: OSTLU_43398

902. TO1003530
   L-4-Hydroxyglutamate semialdehyde [external] + H+ [external] => L-4-Hydroxyglutamate semialdehyde [internal] + H+ [internal]
   Genes: OSTLU_43398

903. TO1002202
   D-4-Hydroxyphenylglycine [external] + H+ [external] => D-4-Hydroxyphenylglycine [internal] + H+ [internal]
   Genes: OSTLU_43398

904. TO1001771
   n6-methyl-l-lysine [external] + H+ [external] => H+ [internal] + n6-methyl-l-lysine [internal]
   Genes: OSTLU_43398

905. TO1001770
   N6-Acetyl-L-lysine [external] + H+ [external] => H+ [internal] + N6-Acetyl-L-lysine [internal]
   Genes: OSTLU_43398

906. TI2015853
   1-Deoxy-D-threo-hexo-2,5-diulose 6-phosphate [internal] + H+ [external] => 1-Deoxy-D-threo-hexo-2,5-diulose 6-phosphate [external] + H+ [internal]
   Genes: OSTLU_30179

907. TO1000478
   pyridoxine 5'-phosphate [external] + H+ [external] => H+ [internal] + pyridoxine 5'-phosphate [internal]
   Genes: OSTLU_49824

908. TO1000467
   3-Sulphino-L-alanine [external] + H+ [external] => H+ [internal] + 3-Sulphino-L-alanine [internal]
   Genes: OSTLU_43398

909. TO1002715
   3-(3,4-dihydroxypyridin-1-yl)-l-alanine [external] + H+ [external] => 3-(3,4-dihydroxypyridin-1-yl)-l-alanine [internal] + H+ [internal]
   Genes: OSTLU_43398

910. TO1002737
   5-Methyl-5,6,7,8-tetrahydromethanopterin [external] + H+ [external] => 5-Methyl-5,6,7,8-tetrahydromethanopterin [internal] + H+ [internal]
   Genes: OSTLU_49824

911. TO1001401
   phytonadione [external] + H+ [external] => H+ [internal] + phytonadione [internal]
   Genes: OSTLU_49824

912. TO1011673
   D-Amino acid [external] + H+ [external] => D-Amino acid [internal] + H+ [internal]
   Genes: OSTLU_43398

913. TO1011623
   l-2-amino acid [external] + H+ [external] => l-2-amino acid [internal] + H+ [internal]
   Genes: OSTLU_43398

914. TO1011612
   Amino acid [external] + H+ [external] => H+ [internal] + Amino acid [internal]
   Genes: OSTLU_43398

915. TO1000923
   3-Hydroxy-N6,N6,N6-trimethyl-L-lysine [external] + H+ [external] => H+ [internal] + 3-Hydroxy-N6,N6,N6-trimethyl-L-lysine [internal]
   Genes: OSTLU_43398

916. TO1006227
   (6S)-H4PteGlu(n) [external] + H+ [external] => (6S)-H4PteGlu(n) [internal] + H+ [internal]
   Genes: OSTLU_49824

917. TO1000936
   5-Formyl-5,6,7,8-tetrahydromethanopterin [external] + H+ [external] => 5-Formyl-5,6,7,8-tetrahydromethanopterin [internal] + H+ [internal]
   Genes: OSTLU_49824

918. TR0011423
   1,2-diacylglycerol [external] <=> 1,2-diacylglycerol [internal]
   Genes: OSTLU_24859

919. TO1016473
   DL-Formylisoglutamine [external] + H+ [external] => H+ [internal] + DL-Formylisoglutamine [internal]
   Genes: OSTLU_43398

920. TO1016472
   4,5-Diamino-5-oxopentanoic acid [external] + H+ [external] => 4,5-Diamino-5-oxopentanoic acid [internal] + H+ [internal]
   Genes: OSTLU_43398

921. TO1016470
   3,6-dihydronicotinic acid [external] + H+ [external] => 3,6-dihydronicotinic acid [internal] + H+ [internal]
   Genes: OSTLU_49824

922. TO1003158
   Nicotianamine [external] + H+ [external] => H+ [internal] + Nicotianamine [internal]
   Genes: OSTLU_43398

923. TO1000909
   1-Aminocyclopropane-1-carboxylic acid [external] + H+ [external] => H+ [internal] + 1-Aminocyclopropane-1-carboxylic acid [internal]
   Genes: OSTLU_43398

924. TO1003185
   2-methyl-1,4-naphthoquinone [external] + H+ [external] => 2-methyl-1,4-naphthoquinone [internal] + H+ [internal]
   Genes: OSTLU_49824

925. TO1016556
   s-allyl-l-cysteine [external] + H+ [external] => H+ [internal] + s-allyl-l-cysteine [internal]
   Genes: OSTLU_43398

926. TR0001297
   monoglyceride [external] <=> monoglyceride [internal]
   Genes: OSTLU_24859

927. TO1000161
   L-Threonine [external] + H+ [external] => L-Threonine [internal] + H+ [internal]
   Genes: OSTLU_43398

928. TO1012174
   S-Alkyl-L-cysteine [external] + H+ [external] => S-Alkyl-L-cysteine [internal] + H+ [internal]
   Genes: OSTLU_43398

929. TO1003224
   Vitamin D2 [external] + H+ [external] => Vitamin D2 [internal] + H+ [internal]
   Genes: OSTLU_49824

930. TO1003226
   Vitamin D3 [external] + H+ [external] => Vitamin D3 [internal] + H+ [internal]
   Genes: OSTLU_49824

931. TO1008093
   ethionine [external] + H+ [external] => H+ [internal] + ethionine [internal]
   Genes: OSTLU_43398

932. TO1000132
   2-Aminosuccinamic acid [external] + H+ [external] => 2-Aminosuccinamic acid [internal] + H+ [internal]
   Genes: OSTLU_43398

933. TO1000133
   Niacinamide [external] + H+ [external] => Niacinamide [internal] + H+ [internal]
   Genes: OSTLU_49824

934. TO1000135
   homocysteine [external] + H+ [external] => homocysteine [internal] + H+ [internal]
   Genes: OSTLU_43398

935. TO1021080
   d-erythro-3-hydroxyaspartate [external] + H+ [external] => d-erythro-3-hydroxyaspartate [internal] + H+ [internal]
   Genes: OSTLU_43398

936. TO1000129
   2-Pyrrolidinecarboxylic acid [external] + H+ [external] => 2-Pyrrolidinecarboxylic acid [internal] + H+ [internal]
   Genes: OSTLU_33799 or OSTLU_1494 or OSTLU_43398

937. TO1000125
   (6r)-5,10-methylenetetrahydrofolate [external] + H+ [external] => (6r)-5,10-methylenetetrahydrofolate [internal] + H+ [internal]
   Genes: OSTLU_49824

938. TO1000151
   H+ [external] + 5-Methyluracil [external] => H+ [internal] + 5-Methyluracil [internal]
   Genes: OSTLU_49824

939. TO1021056
   threo-3-Hydroxy-D-aspartate [external] + H+ [external] => threo-3-Hydroxy-D-aspartate [internal] + H+ [internal]
   Genes: OSTLU_43398

940. TO1000156
   2-Amino-3-methylbutyric acid [external] + H+ [external] => 2-Amino-3-methylbutyric acid [internal] + H+ [internal]
   Genes: OSTLU_43398

941. TO1002738
   5-methyltetrahydropteroyltri-l-glutamate [external] + H+ [external] => 5-methyltetrahydropteroyltri-l-glutamate [internal] + H+ [internal]
   Genes: OSTLU_49824

942. TO1000119
   l-histidine [external] + H+ [external] => l-histidine [internal] + H+ [internal]
   Genes: OSTLU_43398

943. TO1000117
   D-Alanine [external] + H+ [external] => D-Alanine [internal] + H+ [internal]
   Genes: OSTLU_43398

944. TO1000107
   L-Leucine [external] + H+ [external] => L-Leucine [internal] + H+ [internal]
   Genes: OSTLU_43398

945. TO1002765
   S-Butyl-DL-homocysteine-S,R-sulfoximine [external] + H+ [external] => H+ [internal] + S-Butyl-DL-homocysteine-S,R-sulfoximine [internal]
   Genes: OSTLU_43398

946. TO1000104
   biotin [external] + H+ [external] => biotin [internal] + H+ [internal]
   Genes: OSTLU_49824

947. TO1001526
   d-alpha-amino-beta-phenylpropionic acid [external] + H+ [external] => d-alpha-amino-beta-phenylpropionic acid [internal] + H+ [internal]
   Genes: OSTLU_43398

948. TO1001523
   D-2-Aminobutyric acid [external] + H+ [external] => D-2-Aminobutyric acid [internal] + H+ [internal]
   Genes: OSTLU_43398

949. TO1011763
   dna cytosine [external] + H+ [external] => H+ [internal] + dna cytosine [internal]
   Genes: OSTLU_49824

950. TO1011755
   Adenine in DNA [external] + H+ [external] => H+ [internal] + Adenine in DNA [internal]
   Genes: OSTLU_49824

951. TR0012633
   digalactosyl-diacylglycerol [external] <=> digalactosyl-diacylglycerol [internal]
   Genes: OSTLU_24859

952. TR0012639
   alpha-D-Glucosyl-1,6-alpha-D-glucosyl-1,6-alpha-D-glucosyl-1,3-1-O-alkyl-2-O-acylglycerol [external] <=> alpha-D-Glucosyl-1,6-alpha-D-glucosyl-1,6-alpha-D-glucosyl-1,3-1-O-alkyl-2-O-acylglycerol [internal]
   Genes: OSTLU_24859

953. TI2001901
   D-Allose 6-phosphate [internal] + H+ [external] => D-Allose 6-phosphate [external] + H+ [internal]
   Genes: OSTLU_30179

954. TO1003282
   l-allo-threonine [external] + H+ [external] => l-allo-threonine [internal] + H+ [internal]
   Genes: OSTLU_43398

955. TO1003289
   N-Acetyl-L-2-amino-6-oxopimelate [external] + H+ [external] => N-Acetyl-L-2-amino-6-oxopimelate [internal] + H+ [internal]
   Genes: OSTLU_43398

956. TI2002371
   H+ [external] + D-Tagatose 1,6-bisphosphate [internal] => H+ [internal] + D-Tagatose 1,6-bisphosphate [external]
   Genes: OSTLU_30179

957. TO1000291
   3-hydroxy-l-tyrosine [external] + H+ [external] => 3-hydroxy-l-tyrosine [internal] + H+ [internal]
   Genes: OSTLU_43398

958. TO1012261
   N-Methyl-L-amino acid [external] + H+ [external] => N-Methyl-L-amino acid [internal] + H+ [internal]
   Genes: OSTLU_43398

959. TO1002012
   n-formylmethionine [external] + H+ [external] => n-formylmethionine [internal] + H+ [internal]
   Genes: OSTLU_43398

960. TO1002018
   n5-methyl-l-glutamine [external] + H+ [external] => H+ [internal] + n5-methyl-l-glutamine [internal]
   Genes: OSTLU_43398

961. TO1002007
   n-acetyl-d-tryptophan [external] + H+ [external] => H+ [internal] + n-acetyl-d-tryptophan [internal]
   Genes: OSTLU_43398

962. TO1000250
   alpha-methylguanidino acetic acid [external] + H+ [external] => alpha-methylguanidino acetic acid [internal] + H+ [internal]
   Genes: OSTLU_43398

963. TO1001573
   (s)-2-aminobutanoate [external] + H+ [external] => (s)-2-aminobutanoate [internal] + H+ [internal]
   Genes: OSTLU_43398

964. TO1012259
   n-acetyl-d-amino acid [external] + H+ [external] => n-acetyl-d-amino acid [internal] + H+ [internal]
   Genes: OSTLU_43398

965. TO1000275
   3-Anthraniloyl-L-alanine [external] + H+ [external] => H+ [internal] + 3-Anthraniloyl-L-alanine [internal]
   Genes: OSTLU_43398

966. TO1000274
   2-Amino-5-ureidovaleric acid [external] + H+ [external] => H+ [internal] + 2-Amino-5-ureidovaleric acid [internal]
   Genes: OSTLU_43398

967. TO1003304
   isoglutamate [external] + H+ [external] => isoglutamate [internal] + H+ [internal]
   Genes: OSTLU_43398

968. TO1000263
   Pyridoxol [external] + H+ [external] => H+ [internal] + Pyridoxol [internal]
   Genes: OSTLU_49824

969. TO1000266
   (R)-Carnitine [external] + H+ [external] => (R)-Carnitine [internal] + H+ [internal]
   Genes: OSTLU_49824

970. TO1014859
   pyrrolysine [external] + H+ [external] => pyrrolysine [internal] + H+ [internal]
   Genes: OSTLU_43398

971. TO1000218
   3-Pyridinecarboxylic acid [external] + H+ [external] => 3-Pyridinecarboxylic acid [internal] + H+ [internal]
   Genes: OSTLU_49824

972. TO1000215
   Pyridoxal [external] + H+ [external] => H+ [internal] + Pyridoxal [internal]
   Genes: OSTLU_49824

973. TO1000201
   10-Formyltetrahydrofolate [external] + H+ [external] => H+ [internal] + 10-Formyltetrahydrofolate [internal]
   Genes: OSTLU_49824

974. TO1000231
   6,7-Dihydrobiopterin [external] + H+ [external] => 6,7-Dihydrobiopterin [internal] + H+ [internal]
   Genes: OSTLU_35682

975. TO1001567
   (R)-Allantoin [external] + H+ [external] => H+ [internal] + (R)-Allantoin [internal]
   Genes: OSTLU_49824

976. TO1000233
   5,6,7,8-Tetrahydrobiopterin [external] + H+ [external] => 5,6,7,8-Tetrahydrobiopterin [internal] + H+ [internal]
   Genes: OSTLU_35682

977. TO1012203
   n5-acyl-l-ornithine [external] + H+ [external] => H+ [internal] + n5-acyl-l-ornithine [internal]
   Genes: OSTLU_43398

978. TO1000220
   Lactoflavin [external] + H+ [external] => Lactoflavin [internal] + H+ [internal]
   Genes: OSTLU_49824

979. TO1001550
   Creatine phosphate [external] + H+ [external] => H+ [internal] + Creatine phosphate [internal]
   Genes: OSTLU_43398

980. TO1000226
   purine-6-ol [external] + H+ [external] => purine-6-ol [internal] + H+ [internal]
   Genes: OSTLU_49824

981. TO1000227
   L-Homoserine [external] + H+ [external] => L-Homoserine [internal] + H+ [internal]
   Genes: OSTLU_43398

982. TI0002611
   N-Acetyl-alpha-D-glucosamine 1-phosphate [internal] => N-Acetyl-alpha-D-glucosamine 1-phosphate [external]
   Genes: OSTLU_3240

983. TO0002611
   N-Acetyl-alpha-D-glucosamine 1-phosphate [external] => N-Acetyl-alpha-D-glucosamine 1-phosphate [internal]
   Genes: OSTLU_3240

984. TO0016479
   9-cis-retinal [external] => 9-cis-retinal [internal]
   Genes: OSTLU_49170

985. TI3001484
   H2O [internal] + 9-cis-retinal [internal] + Adenosine 5'-triphosphate [internal] => 9-cis-retinal [external] + adenosine 5'-diphosphate [internal] + Phosphoric acid [internal]
   Genes: OSTLU_35308 or OSTLU_38326

Subsystem: Transport